SRR9220600.asm1 (Gibbons-Lab/2021_microbiome_course_data): Murein Biosynthesis
Organism: an organism or community that the file does not name
15 reactions and 19 genes.
The model file names no subsystems; reactions are grouped by the subsystem or pathway that their identifiers have in BiGG, VMH, KEGG or MetaCyc, so a group may be only a fragment of its pathway.

1. Murein polymerizing transglycosylase
   2 Undecaprenyl-diphospho-N-acetylmuramoyl-(N-acetylglucosamine)-L-ala-D-glu-meso-2,6-diaminopimeloyl-D-ala-D-ala [cytosol] => 2 H+ [cytosol] + Two linked disacharide pentapeptide murein units (uncrosslinked, middle of chain) [periplasm] + 2 Undecaprenyl diphosphate [cytosol]
   Genes: k141_24_128 or k141_63_113 or k141_66_39 or k141_81_26 or (k141_24_128 and k141_29_125) or (k141_29_125 and k141_63_113) or (k141_29_125 and k141_81_26) or (k141_115_123 and k141_29_125 and k141_66_34) or (k141_24_128 and k141_29_125 and k141_66_34) or (k141_29_125 and k141_63_113 and k141_66_34) or (k141_29_125 and k141_66_34 and k141_81_26)

2. Murein crosslinking transpeptidase 1A:(A2pm->D-ala) (periplasm)
   Two linked disacharide pentapeptide murein units (uncrosslinked, middle of chain) => D-Alanine + Two disacharide linked murein units, pentapeptide crosslinked tetrapeptide (A2pm->D-ala) (middle of chain)  (periplasm)
   Genes: k141_131_69 or k141_24_128 or k141_66_39 or k141_81_26 or (k141_131_69 and k141_24_128 and k141_66_39) or (k141_131_69 and k141_66_39 and k141_81_26)

3. Murein D,D-carboxypeptidase (murein5px4p) (periplasm), EC 3.4.16.4
   H2O + Two disacharide linked murein units, pentapeptide crosslinked tetrapeptide (A2pm->D-ala) (middle of chain) => D-Alanine + Two disacharide linked murein units, tetrapeptide corsslinked tetrapeptide (A2pm->D-ala) (middle of chain)  (periplasm)
   Genes: k141_115_97 or k141_131_66 or k141_63_26 or k141_68_235 or k141_88_230 or k141_90_108

4. Murein L,D-carboxypeptidase (murein5px4p) (periplasm), EC 3.4.17.13
   H2O + Two disacharide linked murein units, pentapeptide crosslinked tetrapeptide (A2pm->D-ala) (middle of chain) => D-Alanyl-D-alanine + Two disacharide linked murein units, tripeptide crosslinked tetrapeptide (A2pm->D-ala) (middle of chain)  (periplasm)
   Genes: k141_102_22 or k141_29_82 or k141_59_111 or k141_68_206 or k141_88_99

5. Murein crosslinking transpeptidase 1B:(A2pm->A2pm) (periplasm)
   Two linked disacharide pentapeptide murein units (uncrosslinked, middle of chain) => D-Alanyl-D-alanine + Two disacharide linked murein units, pentapeptide corsslinked tripeptide (A2pm->A2pm) (middle of chain)  (periplasm)
   Genes: k141_131_69 or k141_24_128 or k141_59_111 or k141_81_26 or k141_88_99

6. Murein L,D-carboxypeptidase (murein5px3p) (periplasm), EC 3.4.17.13
   H2O + Two disacharide linked murein units, pentapeptide corsslinked tripeptide (A2pm->A2pm) (middle of chain) => D-Alanyl-D-alanine + Two disacharide linked murein units, tripeptide crosslinked tripeptide (A2pm->A2pm) (middle of chain)  (periplasm)
   Genes: k141_102_22 or k141_29_82 or k141_59_111 or k141_68_206 or k141_88_99

7. Murein D,D-carboxypeptidase (murein5p5p) (periplasm), EC 3.4.16.4
   H2O + Two linked disacharide pentapeptide murein units (uncrosslinked, middle of chain) => D-Alanine + Two linked disacharide pentapeptide and tetrapeptide murein units (uncrosslinked, middle of chain)  (periplasm)
   Genes: k141_115_97 or k141_131_66 or k141_63_26 or k141_68_235 or k141_88_230 or k141_90_108

8. Murein D,D-carboxypeptidase (murein5p4p) (periplasm), EC 3.4.16.4
   H2O + Two linked disacharide pentapeptide and tetrapeptide murein units (uncrosslinked, middle of chain) => D-Alanine + Two linked disacharide tetrapeptide murein units (uncrosslinked, middle of chain)  (periplasm)
   Genes: k141_115_97 or k141_131_66 or k141_63_26 or k141_68_235 or k141_88_230 or k141_90_108

9. Murein L,D-carboxypeptidase (murein4p4p) (periplasm), EC 3.4.17.13
   H2O + Two linked disacharide tetrapeptide murein units (uncrosslinked, middle of chain) => D-Alanine + Two linked disacharide tetrapeptide and tripeptide murein units (uncrosslinked, middle of chain)  (periplasm)
   Genes: k141_102_22 or k141_29_82 or k141_59_111 or k141_68_206 or k141_88_99

10. Murein L,D-carboxypeptidase (murein4p3p) (periplasm), EC 3.4.17.13
   H2O + Two linked disacharide tetrapeptide and tripeptide murein units (uncrosslinked, middle of chain) => D-Alanine + Two linked disacharide tripeptide murein units (uncrosslinked, middle of chain)  (periplasm)
   Genes: k141_102_22 or k141_29_82 or k141_59_111 or k141_68_206 or k141_88_99

11. Murein L,D-carboxypeptidase (murein5p5p) (periplasm), EC 3.4.17.13
   H2O + Two linked disacharide pentapeptide murein units (uncrosslinked, middle of chain) => D-Alanyl-D-alanine + Two linked disacharide pentapeptide and tripeptide murein units (uncrosslinked, middle of chain)  (periplasm)
   Genes: k141_102_22 or k141_29_82 or k141_59_111 or k141_68_206 or k141_88_99

12. Murein D,D-carboxypeptidase (murein5p3p) (periplasm), EC 3.4.16.4
   H2O + Two linked disacharide pentapeptide and tripeptide murein units (uncrosslinked, middle of chain) => D-Alanine + Two linked disacharide tetrapeptide and tripeptide murein units (uncrosslinked, middle of chain)  (periplasm)
   Genes: k141_115_97 or k141_131_66 or k141_63_26 or k141_68_235 or k141_88_230 or k141_90_108

13. Murein polymerizing transglycosylase 2 (three linked units)
   Two linked disacharide pentapeptide murein units (uncrosslinked, middle of chain) [periplasm] + Undecaprenyl-diphospho-N-acetylmuramoyl-(N-acetylglucosamine)-L-ala-D-glu-meso-2,6-diaminopimeloyl-D-ala-D-ala [cytosol] => H+ [cytosol] + Three linked disacharide pentapeptide murein units (uncrosslinked, middle of chain) [periplasm] + Undecaprenyl diphosphate [cytosol]
   Genes: k141_24_128 or k141_63_113 or k141_81_26 or (k141_24_128 and k141_29_125) or (k141_29_125 and k141_63_113) or (k141_29_125 and k141_81_26) or (k141_115_123 and k141_29_125 and k141_66_34) or (k141_24_128 and k141_29_125 and k141_66_34) or (k141_29_125 and k141_63_113 and k141_66_34) or (k141_29_125 and k141_66_34 and k141_81_26)

14. Murein crosslinking transpeptidase 1A:(A2pm->D-ala) (periplasm)
   Three linked disacharide pentapeptide murein units (uncrosslinked, middle of chain) => 2 D-Alanine + Three disacharide linked murein units (pentapeptide crosslinked tetrapeptide (A2pm->D-ala) tetrapeptide corsslinked tetrapeptide (A2pm->D-ala)) (middle of chain)  (periplasm)
   Genes: k141_131_69 or k141_24_128 or k141_66_39 or k141_81_26 or (k141_131_69 and k141_24_128 and k141_66_39) or (k141_131_69 and k141_66_39 and k141_81_26)

15. Murein D,D-carboxypeptidase (murein5px4px4p) (periplasm), EC 3.4.16.4
   H2O + Three disacharide linked murein units (pentapeptide crosslinked tetrapeptide (A2pm->D-ala) tetrapeptide corsslinked tetrapeptide (A2pm->D-ala)) (middle of chain) => D-Alanine + Three disacharide linked murein units (tetrapeptide crosslinked tetrapeptide (A2pm->D-ala) & tetrapeptide corsslinked tetrapeptide (A2pm->D-ala)) (middle of chain)  (periplasm)
   Genes: k141_115_97 or k141_131_66 or k141_63_26 or k141_68_235 or k141_88_230 or k141_90_108

Genes: k141_131_69, k141_24_128, k141_66_39, k141_81_26, k141_59_111, k141_88_99, k141_115_97, k141_131_66, k141_63_26, k141_68_235, k141_88_230, k141_90_108, k141_102_22, k141_29_82, k141_68_206, k141_63_113, k141_29_125, k141_115_123, k141_66_34